A KEGG organism pathway
Organism: Mycolicibacterium goodii (Prokaryotes > Bacteria > Actinomycetota > Mycolicibacterium) (part 5 of 10)
Genes are placed on KEGG's reference pathway by orthology. The organism may not use every step.

Reaction sequence 64:
Step 9: L-Homocysteine <=> L-Methionine. 5-Methyltetrahydrofolate + L-Homocysteine <=> Tetrahydrofolate + L-Methionine (R00946, EC 2.1.1.13). Catalysed by 5-methyltetrahydrofolate--homocysteine methyltransferase: AFA91_19170. Alternatively: 5-Methyltetrahydropteroyltri-L-glutamate + L-Homocysteine <=> Tetrahydropteroyltri-L-glutamate + L-Methionine (R04405, EC 2.1.1.14). Catalysed by 5-methyltetrahydropteroyltriglutamate--homocysteine methyltransferase: AFA91_09170.

Reaction sequence 65 (genes listed for only part of it):
Step 1: L-Glutamate <=> L-Glutamyl-tRNA(Glu). tRNA(Glu) + L-Glutamate + ATP <=> L-Glutamyl-tRNA(Glu) + Diphosphate + AMP (R05578, EC 6.1.1.17). Catalysed by glutamyl-tRNA synthetase: AFA91_03845, AFA91_27615.
Step 2: L-Glutamyl-tRNA(Glu) <=> (S)-4-Amino-5-oxopentanoate. Reaction R04109 (AFA91_00430), as in step 1 of reaction sequence 14.
Step 3: (S)-4-Amino-5-oxopentanoate <=> 5-Aminolevulinate. Reaction R02272 (AFA91_00355, AFA91_00500, AFA91_02285, AFA91_10925, AFA91_19895), as in step 2 of reaction sequence 14.
Step 4: 5-Aminolevulinate <=> Porphobilinogen. Reaction R00036 (AFA91_00415), as in step 3 of reaction sequence 14.
Step 5: Porphobilinogen <=> Hydroxymethylbilane. Reaction R00084 (AFA91_00425), as in step 4 of reaction sequence 14.
Step 6: Hydroxymethylbilane <=> Uroporphyrinogen III. Reaction R03165 (AFA91_09080, AFA91_00420), as in step 5 of reaction sequence 14.
Step 7: Uroporphyrinogen III <=> Coproporphyrinogen III. Reaction R03197 (AFA91_25585), as in step 6 of reaction sequence 14.
Step 8: Coproporphyrinogen III <=> Protoporphyrinogen IX. Reaction R03220 or R06895. No gene is listed for this step.
Step 9: Protoporphyrinogen IX <=> Protoporphyrin. Protoporphyrinogen IX + 3 Oxygen <=> Protoporphyrin + 3 Hydrogen peroxide (R03222, EC 1.3.3.4). Catalysed by protoporphyrinogen/coproporphyrinogen III oxidase: AFA91_25580.
Step 10: Protoporphyrin <=> Heme. Protoporphyrin + Fe2+ <=> Heme + 2 H+ (R00310, EC 4.98.1.1). Catalysed by protoporphyrin/coproporphyrin ferrochelatase: AFA91_24100.

Reaction sequence 66 (genes listed for only part of it):
Step 1: GTP <=> 2,5-Diamino-6-(5-phospho-D-ribosylamino)pyrimidin-4(3H)-one. GTP + 4 H2O <=> Formate + 2,5-Diamino-6-(5-phospho-D-ribosylamino)pyrimidin-4(3H)-one + 2 Orthophosphate (R00425, EC 3.5.4.25). Catalysed by 3,4-dihydroxy 2-butanone 4-phosphate synthase / GTP cyclohydrolase II: AFA91_09770, AFA91_18370, AFA91_24425.
Step 2: 2,5-Diamino-6-(5-phospho-D-ribosylamino)pyrimidin-4(3H)-one <=> 5-Amino-6-(5'-phosphoribosylamino)uracil. 2,5-Diamino-6-(5-phospho-D-ribosylamino)pyrimidin-4(3H)-one + H2O <=> 5-Amino-6-(5'-phosphoribosylamino)uracil + Ammonia (R03459, EC 3.5.4.26). Catalysed by diaminohydroxyphosphoribosylaminopyrimidine deaminase / 5-amino-6-(5-phosphoribosylamino)uracil reductase: AFA91_24450.
Step 3: 5-Amino-6-(5'-phosphoribosylamino)uracil <=> 5-Amino-6-(5'-phospho-D-ribitylamino)uracil. 5-Amino-6-(5'-phospho-D-ribitylamino)uracil + NADP+ <=> 5-Amino-6-(5'-phosphoribosylamino)uracil + NADPH + H+ (R03458, EC 1.1.1.193). Catalysed by diaminohydroxyphosphoribosylaminopyrimidine deaminase / 5-amino-6-(5-phosphoribosylamino)uracil reductase: AFA91_24450.
Step 4: 5-Amino-6-(5'-phospho-D-ribitylamino)uracil <=> 5-Amino-6-(1-D-ribitylamino)uracil. Reaction R07280. No gene is listed for this step.
Step 5: New starting compound: D-Ribulose 5-phosphate <=> L-3,4-Dihydroxybutan-2-one 4-phosphate. D-Ribulose 5-phosphate <=> L-3,4-Dihydroxybutan-2-one 4-phosphate + Formate (R07281, EC 4.1.99.12). Catalysed by 3,4-dihydroxy 2-butanone 4-phosphate synthase / GTP cyclohydrolase II: AFA91_09770, AFA91_18370, AFA91_24425.
Step 6: 5-Amino-6-(1-D-ribitylamino)uracil + L-3,4-Dihydroxybutan-2-one 4-phosphate <=> 6,7-Dimethyl-8-(D-ribityl)lumazine. 5-Amino-6-(1-D-ribitylamino)uracil + L-3,4-Dihydroxybutan-2-one 4-phosphate <=> 6,7-Dimethyl-8-(D-ribityl)lumazine + 2 H2O + Orthophosphate (R04457, EC 2.5.1.78). Catalysed by 6,7-dimethyl-8-ribityllumazine synthase: AFA91_05230, AFA91_24420.
Step 7: 6,7-Dimethyl-8-(D-ribityl)lumazine <=> Riboflavin. 2 6,7-Dimethyl-8-(D-ribityl)lumazine <=> Riboflavin + 5-Amino-6-(1-D-ribitylamino)uracil (R00066, EC 2.5.1.9). Catalysed by riboflavin synthase: AFA91_24430.
Step 8: Riboflavin <=> FMN. ATP + Riboflavin <=> ADP + FMN (R00549, EC 2.7.1.26). Catalysed by riboflavin kinase / FMN adenylyltransferase: AFA91_26270.
Step 9: FMN <=> FAD. ATP + FMN <=> Diphosphate + FAD (R00161, EC 2.7.7.2). Catalysed by riboflavin kinase / FMN adenylyltransferase: AFA91_26270.

Reaction sequence 67 (genes listed for only part of it):
Step 1: L-Leucine <=> 4-Methyl-2-oxopentanoate. L-Leucine + 2-Oxoglutarate <=> 4-Methyl-2-oxopentanoate + L-Glutamate (R01090, EC 2.6.1.42). Catalysed by branched-chain amino acid aminotransferase: AFA91_01550, AFA91_18715.
Step 2: 4-Methyl-2-oxopentanoate + Enzyme N6-(lipoyl)lysine => [Dihydrolipoyllysine-residue (2-methylpropanoyl)transferase] S-(3-methylbutanoyl)dihydrolipoyllysine. 4-Methyl-2-oxopentanoate + Thiamin diphosphate <=> 3-Methyl-1-hydroxybutyl-ThPP + CO2 (R07601, EC 1.2.4.4). Catalysed by 2-oxoisovalerate dehydrogenase E1 component subunit alpha: AFA91_16955; 2-oxoisovalerate dehydrogenase E1 component subunit beta: AFA91_16960; 2-oxoisovalerate dehydrogenase E1 component: AFA91_13850, AFA91_23140, AFA91_27160. Then: 3-Methyl-1-hydroxybutyl-ThPP + Enzyme N6-(lipoyl)lysine <=> [Dihydrolipoyllysine-residue (2-methylpropanoyl)transferase] S-(3-methylbutanoyl)dihydrolipoyllysine + Thiamin diphosphate (R07602, EC 1.2.4.4). Catalysed by 2-oxoisovalerate dehydrogenase E1 component subunit alpha: AFA91_16955; 2-oxoisovalerate dehydrogenase E1 component subunit beta: AFA91_16960; 2-oxoisovalerate dehydrogenase E1 component: AFA91_13850, AFA91_23140, AFA91_27160.
Step 3: [Dihydrolipoyllysine-residue (2-methylpropanoyl)transferase] S-(3-methylbutanoyl)dihydrolipoyllysine <=> 3-Methylbutanoyl-CoA + Enzyme N6-(dihydrolipoyl)lysine. 3-Methylbutanoyl-CoA + Enzyme N6-(dihydrolipoyl)lysine <=> CoA + [Dihydrolipoyllysine-residue (2-methylpropanoyl)transferase] S-(3-methylbutanoyl)dihydrolipoyllysine (R04097, EC 2.3.1.168). Catalysed by 2-oxoisovalerate dehydrogenase E2 component (dihydrolipoyl transacylase): AFA91_16965.
Step 4: Enzyme N6-(dihydrolipoyl)lysine <=> Enzyme N6-(lipoyl)lysine. Reaction R07618 (AFA91_00740), as in step 6 of reaction sequence 3.
Step 5: From the product of step 3: 3-Methylbutanoyl-CoA <=> 3-Methylcrotonyl-CoA. 3-Methylbutanoyl-CoA + FAD <=> 3-Methylcrotonyl-CoA + FADH2 (R04095, EC 1.3.8.7). Catalysed by acyl-CoA dehydrogenase: AFA91_02255, AFA91_07410, AFA91_09830, AFA91_13255, AFA91_16430, AFA91_16450, AFA91_16480, AFA91_20045, AFA91_22805, AFA91_28680, AFA91_28725, AFA91_29205, AFA91_32720.
Step 6: 3-Methylcrotonyl-CoA <=> 3-Methylglutaconyl-CoA. ATP + 3-Methylcrotonyl-CoA + HCO3- <=> ADP + Orthophosphate + 3-Methylglutaconyl-CoA (R04138, EC 6.4.1.4). Catalysed by 3-methylcrotonyl-CoA carboxylase alpha subunit: AFA91_16935; 3-methylcrotonyl-CoA carboxylase beta subunit: AFA91_16930.
Step 7: 3-Methylglutaconyl-CoA <=> (S)-3-Hydroxy-3-methylglutaryl-CoA. Reaction R02085. No gene is listed for this step.
Step 8: (S)-3-Hydroxy-3-methylglutaryl-CoA <=> Acetoacetate. (S)-3-Hydroxy-3-methylglutaryl-CoA <=> Acetyl-CoA + Acetoacetate (R01360, EC 4.1.3.4). Catalysed by hydroxymethylglutaryl-CoA lyase: AFA91_00790, AFA91_28715, AFA91_28930.

Reaction sequence 68 (genes listed for only part of it):
Step 1: Chorismate <=> Isochorismate (R01717, EC 5.4.4.2). Catalysed by isochorismate synthase: AFA91_29335.
Step 2: Isochorismate <=> 2-Succinyl-5-enolpyruvyl-6-hydroxy-3-cyclohexene-1-carboxylate. Isochorismate + 2-Oxoglutarate <=> 2-Succinyl-5-enolpyruvyl-6-hydroxy-3-cyclohexene-1-carboxylate + CO2 (R08165, EC 2.2.1.9). Catalysed by 2-succinyl-5-enolpyruvyl-6-hydroxy-3-cyclohexene-1-carboxylate synthase: AFA91_33115.
Step 3: 2-Succinyl-5-enolpyruvyl-6-hydroxy-3-cyclohexene-1-carboxylate <=> (1R,6R)-6-Hydroxy-2-succinylcyclohexa-2,4-diene-1-carboxylate. Reaction R08166. No gene is listed for this step.
Step 4: (1R,6R)-6-Hydroxy-2-succinylcyclohexa-2,4-diene-1-carboxylate <=> 2-Succinylbenzoate. 2-Succinylbenzoate + H2O <=> (1R,6R)-6-Hydroxy-2-succinylcyclohexa-2,4-diene-1-carboxylate (R04031, EC 4.2.1.113). Catalysed by o-succinylbenzoate synthase: AFA91_22385, AFA91_33140.
Step 5: 2-Succinylbenzoate <=> 2-Succinylbenzoyl-CoA. ATP + 2-Succinylbenzoate + CoA <=> AMP + Diphosphate + 2-Succinylbenzoyl-CoA (R04030, EC 6.2.1.26). Catalysed by o-succinylbenzoate---CoA ligase: AFA91_00170.
Step 6: 2-Succinylbenzoyl-CoA <=> 1,4-Dihydroxy-2-naphthoyl-CoA. 2-Succinylbenzoyl-CoA <=> 1,4-Dihydroxy-2-naphthoyl-CoA + H2O (R07263, EC 4.1.3.36). Catalysed by naphthoate synthase: AFA91_00095, AFA91_09875.
Step 7: 1,4-Dihydroxy-2-naphthoyl-CoA <=> 1,4-Dihydroxy-2-naphthoate. 1,4-Dihydroxy-2-naphthoyl-CoA + H2O <=> 1,4-Dihydroxy-2-naphthoate + CoA (R07262, EC 3.1.2.28). Catalysed by 1,4-dihydroxy-2-naphthoyl-CoA hydrolase: AFA91_21740.
Step 8: 1,4-Dihydroxy-2-naphthoate + all-trans-Polyprenyl diphosphate <=> Demethylmenaquinol. all-trans-Polyprenyl diphosphate + 1,4-Dihydroxy-2-naphthoate <=> Demethylmenaquinol + Diphosphate + CO2 (R10757, EC 2.5.1.74). Catalysed by 1,4-dihydroxy-2-naphthoate polyprenyltransferase: AFA91_00270.
Step 9: Demethylmenaquinol <=> Menaquinol. Demethylmenaquinol + S-Adenosyl-L-methionine <=> Menaquinol + S-Adenosyl-L-homocysteine (R09736, EC 2.1.1.163). Catalysed by demethylmenaquinone methyltransferase / 2-methoxy-6-polyprenyl-1,4-benzoquinol methylase: AFA91_33085.

Reaction sequence 69:
Step 1: L-Glutamine <=> Carbamoyl phosphate. Reaction R00575 (carB, AFA91_24555), as in step 2 of reaction sequence 27.
Step 2: Carbamoyl phosphate <=> N-Carbamoyl-L-aspartate. Carbamoyl phosphate + L-Aspartate <=> Orthophosphate + N-Carbamoyl-L-aspartate (R01397, EC 2.1.3.2). Catalysed by aspartate carbamoyltransferase catalytic subunit: AFA91_24570.
Step 3: N-Carbamoyl-L-aspartate <=> (S)-Dihydroorotate. (S)-Dihydroorotate + H2O <=> N-Carbamoyl-L-aspartate (R01993, EC 3.5.2.3). Catalysed by dihydroorotase: pyrC (AFA91_24565).
Step 4: (S)-Dihydroorotate <=> Orotate. (S)-Dihydroorotate + Quinone <=> Orotate + Hydroquinone (R01868, EC 1.3.5.2). Catalysed by dihydroorotate dehydrogenase: AFA91_19110.
Step 5: Orotate + 5-Phospho-alpha-D-ribose 1-diphosphate <=> Orotidine 5'-phosphate. Orotidine 5'-phosphate + Diphosphate <=> Orotate + 5-Phospho-alpha-D-ribose 1-diphosphate (R01870, EC 2.4.2.10). Catalysed by orotate phosphoribosyltransferase: AFA91_04885.
Step 6: Orotidine 5'-phosphate <=> UMP. Orotidine 5'-phosphate <=> UMP + CO2 (R00965, EC 4.1.1.23). Catalysed by orotidine-5'-phosphate decarboxylase: AFA91_24545.

Reaction sequence 70:
Step 1: 5-Amino-6-(1-D-ribitylamino)uracil <=> 5-Amino-5-(4-hydroxybenzyl)-6-(D-ribitylimino)-5,6-dihydrouracil. 5-Amino-6-(1-D-ribitylamino)uracil + L-Tyrosine + S-Adenosyl-L-methionine <=> 5-Amino-5-(4-hydroxybenzyl)-6-(D-ribitylimino)-5,6-dihydrouracil + Iminoglycine + L-Methionine + 5'-Deoxyadenosine (R12161, EC 2.5.1.147). Catalysed by FO synthase: fbiC (AFA91_14910).
Step 2: 5-Amino-5-(4-hydroxybenzyl)-6-(D-ribitylimino)-5,6-dihydrouracil <=> 7,8-Didemethyl-8-hydroxy-5-deazariboflavin. 5-Amino-5-(4-hydroxybenzyl)-6-(D-ribitylimino)-5,6-dihydrouracil + S-Adenosyl-L-methionine <=> 7,8-Didemethyl-8-hydroxy-5-deazariboflavin + Ammonia + L-Methionine + 5'-Deoxyadenosine (R12162, EC 4.3.1.32). Catalysed by FO synthase: fbiC.
Step 3: New starting compound: (2S)-2-Phospholactate <=> (2S)-Lactyl-2-diphospho-5'-guanosine. (2S)-2-Phospholactate + GTP <=> (2S)-Lactyl-2-diphospho-5'-guanosine + Diphosphate (R09397, EC 2.7.7.68). Catalysed by 2-phospho-L-lactate/phosphoenolpyruvate guanylyltransferase: AFA91_27570.
Step 4: (2S)-Lactyl-2-diphospho-5'-guanosine + 7,8-Didemethyl-8-hydroxy-5-deazariboflavin <=> Coenzyme F420-0. 7,8-Didemethyl-8-hydroxy-5-deazariboflavin + (2S)-Lactyl-2-diphospho-5'-guanosine <=> Coenzyme F420-0 + GMP (R09398, EC 2.7.8.28). Catalysed by LPPG:FO 2-phospho-L-lactate transferase: AFA91_29760.
Step 5: Coenzyme F420-0 <=> Coenzyme F420-1. Coenzyme F420-0 + GTP + L-Glutamate <=> Coenzyme F420-1 + GDP + Orthophosphate (R09399, EC 6.3.2.31). Catalysed by dehydro coenzyme F420 reductase / coenzyme F420-0:L-glutamate ligase / coenzyme F420-1:gamma-L-glutamate ligase: AFA91_29765.
Step 6: Coenzyme F420-1 <=> Coenzyme F420. Coenzyme F420-1 + GTP + L-Glutamate <=> Coenzyme F420 + GDP + Orthophosphate (R09400, EC 6.3.2.34). Catalysed by dehydro coenzyme F420 reductase / coenzyme F420-0:L-glutamate ligase / coenzyme F420-1:gamma-L-glutamate ligase: AFA91_29765.

Reaction sequence 71 (genes listed for only part of it):
Step 1: Phenylacetic acid <=> Phenylacetyl-CoA. ATP + Phenylacetic acid + CoA <=> AMP + Diphosphate + Phenylacetyl-CoA (R02539, EC 6.2.1.30). Catalysed by phenylacetate-CoA ligase: AFA91_23110.
Step 2: Phenylacetyl-CoA <=> 2-(1,2-Epoxy-1,2-dihydrophenyl)acetyl-CoA. Reaction R09838. No gene is listed for this step.
Step 3: 2-(1,2-Epoxy-1,2-dihydrophenyl)acetyl-CoA <=> 2-Oxepin-2(3H)-ylideneacetyl-CoA (R09837, EC 5.3.3.18). Catalysed by 2-(1,2-epoxy-1,2-dihydrophenyl)acetyl-CoA isomerase: AFA91_18605.
Step 4: 2-Oxepin-2(3H)-ylideneacetyl-CoA <=> 3-Oxo-5,6-dehydrosuberyl-CoA semialdehyde. Reaction R09836. No gene is listed for this step.
Step 5: 3-Oxo-5,6-dehydrosuberyl-CoA semialdehyde <=> 3-Oxo-5,6-dehydrosuberyl-CoA. Reaction R09820. No gene is listed for this step.
Step 6: 3-Oxo-5,6-dehydrosuberyl-CoA <=> 5-Carboxy-2-pentenoyl-CoA. 3-Oxo-5,6-dehydrosuberyl-CoA + CoA <=> 5-Carboxy-2-pentenoyl-CoA + Acetyl-CoA (R09839, EC 2.3.1.223). Catalysed by 2-(1,2-epoxy-1,2-dihydrophenyl)acetyl-CoA isomerase: AFA91_18605.
Step 7: 5-Carboxy-2-pentenoyl-CoA <=> (3S)-3-Hydroxyadipyl-CoA. 5-Carboxy-2-pentenoyl-CoA + H2O <=> (3S)-3-Hydroxyadipyl-CoA (R06942, EC 4.2.1.17). Catalysed by enoyl-CoA hydratase: AFA91_14245, AFA91_16970, AFA91_24165, AFA91_27895; 3-hydroxyacyl-CoA dehydrogenase / enoyl-CoA hydratase / 3-hydroxybutyryl-CoA epimerase: AFA91_12085.
Step 8: (3S)-3-Hydroxyadipyl-CoA <=> 3-Oxoadipyl-CoA. (3S)-3-Hydroxyadipyl-CoA + NAD+ <=> 3-Oxoadipyl-CoA + NADH + H+ (R06941, EC 1.1.1.157, 1.1.1.35). Catalysed by 3-hydroxybutyryl-CoA dehydrogenase: AFA91_00710, AFA91_05920, AFA91_09865, AFA91_09870, AFA91_09905, AFA91_20230; 3-hydroxyacyl-CoA dehydrogenase / enoyl-CoA hydratase / 3-hydroxybutyryl-CoA epimerase: AFA91_12085.
Step 9: 3-Oxoadipyl-CoA <=> Succinyl-CoA. Succinyl-CoA + Acetyl-CoA <=> CoA + 3-Oxoadipyl-CoA (R00829, EC 2.3.1.16). Catalysed by acetyl-CoA acyltransferase: AFA91_10755, AFA91_10810, AFA91_14625, AFA91_16445, AFA91_23135, AFA91_24820.

Reaction sequence 72 (genes listed for only part of it):
Step 1: Sulfur-carrier protein <=> Adenylyl-[sulfur-carrier protein]. Reaction R07459. No gene is listed for this step.
Step 2: Adenylyl-[sulfur-carrier protein] <=> Thiocarboxy-[sulfur-carrier protein]. Reaction R07461. No gene is listed for this step.
Step 3: New starting compound: Glycine <=> Iminoglycine. Glycine + Oxygen <=> Iminoglycine + Hydrogen peroxide (R07463, EC 1.4.3.19). Catalysed by glycine oxidase: AFA91_01400.
Step 4: 1-Deoxy-D-xylulose 5-phosphate + Iminoglycine + Thiocarboxy-[sulfur-carrier protein] <=> 2-[(2R,5Z)-2-Carboxy-4-methylthiazol-5(2H)-ylidene]ethyl phosphate. 1-Deoxy-D-xylulose 5-phosphate + Iminoglycine + Thiocarboxy-[sulfur-carrier protein] <=> 2-[(2R,5Z)-2-Carboxy-4-methylthiazol-5(2H)-ylidene]ethyl phosphate + Sulfur-carrier protein + 2 H2O (R10247, EC 2.8.1.10). Catalysed by thiazole synthase: thiG (AFA91_01390).
Step 5: 2-[(2R,5Z)-2-Carboxy-4-methylthiazol-5(2H)-ylidene]ethyl phosphate <=> 2-(2-Carboxy-4-methylthiazol-5-yl)ethyl phosphate. Reaction R09977. No gene is listed for this step.
Step 6: New starting compound: Aminoimidazole ribotide <=> 4-Amino-2-methyl-5-(phosphooxymethyl)pyrimidine. Aminoimidazole ribotide + S-Adenosyl-L-methionine <=> 4-Amino-2-methyl-5-(phosphooxymethyl)pyrimidine + 5'-Deoxyadenosine + L-Methionine + Formate + CO (R03472, EC 4.1.99.17). Catalysed by phosphomethylpyrimidine synthase: AFA91_01225, AFA91_07630.
Step 7: 4-Amino-2-methyl-5-(phosphooxymethyl)pyrimidine <=> 4-Amino-5-hydroxymethyl-2-methylpyrimidine diphosphate. ATP + 4-Amino-2-methyl-5-(phosphooxymethyl)pyrimidine <=> ADP + 4-Amino-5-hydroxymethyl-2-methylpyrimidine diphosphate (R04509, EC 2.7.4.7). Catalysed by hydroxymethylpyrimidine/phosphomethylpyrimidine kinase: AFA91_01230.
Step 8: 4-Amino-5-hydroxymethyl-2-methylpyrimidine diphosphate + 2-(2-Carboxy-4-methylthiazol-5-yl)ethyl phosphate <=> Thiamin monophosphate. 4-Amino-5-hydroxymethyl-2-methylpyrimidine diphosphate + 2-(2-Carboxy-4-methylthiazol-5-yl)ethyl phosphate <=> Thiamin monophosphate + Diphosphate + CO2 (R10712, EC 2.5.1.3). Catalysed by thiamine-phosphate pyrophosphorylase: AFA91_01405.
Step 9: Thiamin monophosphate <=> Thiamin diphosphate. ATP + Thiamin monophosphate <=> ADP + Thiamin diphosphate (R00617, EC 2.7.4.16). Catalysed by thiamine-monophosphate kinase: AFA91_27500.

Reaction sequence 73 (genes listed for only part of it):
Step 1: Chorismate <=> Anthranilate. Chorismate + Ammonia <=> Anthranilate + Pyruvate + H2O (R00985, EC 4.1.3.27). Catalysed by anthranilate synthase component I: AFA91_23780. Alternatively: Chorismate + L-Glutamine <=> Anthranilate + Pyruvate + L-Glutamate (R00986, EC 4.1.3.27). Catalysed by anthranilate synthase component I: AFA91_23780.
Step 2: Anthranilate <=> N-(5-Phospho-D-ribosyl)anthranilate. Reaction R01073. No gene is listed for this step.
Step 3: N-(5-Phospho-D-ribosyl)anthranilate <=> 1-(2-Carboxyphenylamino)-1-deoxy-D-ribulose 5-phosphate (R03509, EC 5.3.1.24). Catalysed by phosphoribosyl isomerase A: AFA91_23830.
Step 4: 1-(2-Carboxyphenylamino)-1-deoxy-D-ribulose 5-phosphate <=> Indoleglycerol phosphate. 1-(2-Carboxyphenylamino)-1-deoxy-D-ribulose 5-phosphate <=> Indoleglycerol phosphate + CO2 + H2O (R03508, EC 4.1.1.48). Catalysed by indole-3-glycerol phosphate synthase: AFA91_23770.
Step 5: Indoleglycerol phosphate <=> L-Tryptophan. L-Serine + Indoleglycerol phosphate <=> L-Tryptophan + D-Glyceraldehyde 3-phosphate + H2O (R02722, EC 4.2.1.20). Catalysed by tryptophan synthase alpha chain: AFA91_23760; tryptophan synthase beta chain: AFA91_23765; tryptophan synthase beta chain: AFA91_23375.

Reaction sequence 74 (genes listed for only part of it):
Step 1: Acetyl-CoA + Oxaloacetate <=> Citrate. Reaction R00351 (AFA91_09490, AFA91_12300, AFA91_12320, AFA91_19940, AFA91_09210), as in step 1 of reaction sequence 3.
Step 2: Citrate <=> cis-Aconitate. Reaction R01325 (AFA91_23235, acnA, AFA91_33095), as in step 2 of reaction sequence 3.
Step 3: cis-Aconitate <=> Isocitrate. Reaction R01900 (AFA91_23235, acnA, AFA91_33095), as in step 2 of reaction sequence 3.
Step 4: Isocitrate <=> Glyoxylate. Isocitrate <=> Succinate + Glyoxylate (R00479, EC 4.1.3.1). Catalysed by isocitrate/methylisocitrate lyase: AFA91_00715, AFA91_21410.
Step 5: Acetyl-CoA + Glyoxylate <=> (S)-Malate. (S)-Malate + CoA <=> Acetyl-CoA + H2O + Glyoxylate (R00472, EC 2.3.3.9). Catalysed by malate synthase: AFA91_21680.
Step 6: (S)-Malate <=> Oxaloacetate. Reaction R00342. No gene is listed for this step.

Reaction sequence 75 (genes listed for only part of it):
Step 1: D-Glucuronate <=> D-Fructuronate. Reaction R01482. No gene is listed for this step.
Step 2: D-Fructuronate <=> D-Mannonate. D-Mannonate + NAD+ <=> D-Fructuronate + NADH + H+ (R02454, EC 1.1.1.57). Catalysed by fructuronate reductase: AFA91_25330.
Step 3: D-Mannonate <=> 2-Dehydro-3-deoxy-D-gluconate. D-Mannonate <=> 2-Dehydro-3-deoxy-D-gluconate + H2O (R05606, EC 4.2.1.8). Catalysed by mannonate dehydratase: AFA91_25320.
Step 4: 2-Dehydro-3-deoxy-D-gluconate <=> 2-Dehydro-3-deoxy-6-phospho-D-gluconate. ATP + 2-Dehydro-3-deoxy-D-gluconate <=> ADP + 2-Dehydro-3-deoxy-6-phospho-D-gluconate (R01541, EC 2.7.1.45). Catalysed by 2-dehydro-3-deoxygluconokinase: AFA91_21035, AFA91_25325.
Step 5: 2-Dehydro-3-deoxy-6-phospho-D-gluconate <=> Pyruvate + D-Glyceraldehyde 3-phosphate. Reaction R05605 (AFA91_08390, AFA91_21020), as in step 4 of reaction sequence 42.

Reaction sequence 76 (genes listed for only part of it):
Step 1: L-Aspartate <=> Iminoaspartate. L-Aspartate + Oxygen <=> Iminoaspartate + Hydrogen peroxide (R00481, EC 1.4.3.16). Catalysed by L-aspartate oxidase: AFA91_23875.
Step 2: Iminoaspartate <=> Quinolinate. Quinolinate + 2 H2O + Orthophosphate <=> Iminoaspartate + Glycerone phosphate (R04292, EC 2.5.1.72). Catalysed by quinolinate synthase: AFA91_23880.
Step 3: Quinolinate <=> Nicotinate D-ribonucleotide. Reaction R03348. No gene is listed for this step.
Step 4: Nicotinate D-ribonucleotide <=> Deamino-NAD+. ATP + Nicotinate D-ribonucleotide <=> Diphosphate + Deamino-NAD+ (R03005, EC 2.7.7.18). Catalysed by nicotinate-nucleotide adenylyltransferase: AFA91_17520.
Step 5: Deamino-NAD+ <=> NAD+. ATP + Deamino-NAD+ + L-Glutamine + H2O <=> AMP + Diphosphate + NAD+ + L-Glutamate (R00257, EC 6.3.5.1). Catalysed by NAD+ synthase (glutamine-hydrolysing): nadE (AFA91_17460).

Reaction sequence 77 (genes listed for only part of it):
Step 1: D-Glucose 1-phosphate <=> ADP-glucose. Reaction R00948 (AFA91_15095), as in step 3 of reaction sequence 47.
Step 2: ADP-glucose <=> Amylose. Reaction R02421. No gene is listed for this step.
Step 3: Amylose <=> Starch. Reaction R02110 (AFA91_15915, AFA91_27810), as in step 5 of reaction sequence 47.
Step 4: Starch <=> Maltodextrin. Starch + n H2O <=> (n+1) Maltodextrin (R11261, EC 3.2.1.68). Catalysed by isoamylase: AFA91_04835, AFA91_23945.
Step 5: Maltodextrin <=> 1-alpha-D-[(1->4)-alpha-D-Glucosyl](n-1)-alpha-D-glucopyranoside. Reaction R01824. No gene is listed for this step.
Step 6: 1-alpha-D-[(1->4)-alpha-D-Glucosyl](n-1)-alpha-D-glucopyranoside <=> alpha,alpha-Trehalose. 1-alpha-D-[(1->4)-alpha-D-Glucosyl](n-1)-alpha-D-glucopyranoside + H2O <=> alpha,alpha-Trehalose + Maltodextrin (R11256, EC 3.2.1.141). Catalysed by maltooligosyltrehalose trehalohydrolase: AFA91_23955.

Reaction sequence 78 (genes listed for only part of it):
Step 1: GTP <=> (8S)-3',8-Cyclo-7,8-dihydroguanosine 5'-triphosphate. GTP + S-Adenosyl-L-methionine + Reduced acceptor <=> (8S)-3',8-Cyclo-7,8-dihydroguanosine 5'-triphosphate + 5'-Deoxyadenosine + L-Methionine + Acceptor (R09394, EC 4.1.99.22). Catalysed by GTP 3',8-cyclase: AFA91_12195.
Step 2: (8S)-3',8-Cyclo-7,8-dihydroguanosine 5'-triphosphate <=> Precursor Z. (8S)-3',8-Cyclo-7,8-dihydroguanosine 5'-triphosphate + H2O <=> Precursor Z + Diphosphate (R11372, EC 4.6.1.17). Catalysed by cyclic pyranopterin monophosphate synthase: AFA91_12165.
Step 3: Precursor Z <=> Molybdopterin. Precursor Z + 2 Thiocarboxy-[sulfur-carrier protein] <=> Molybdopterin + 2 Sulfur-carrier protein (R09395, EC 2.8.1.12). Catalysed by molybdopterin synthase catalytic subunit: AFA91_12175.
Step 4: Molybdopterin <=> Adenylated molybdopterin. Reaction R09726. No gene is listed for this step.
Step 5: Adenylated molybdopterin <=> Molybdoenzyme molybdenum cofactor. Adenylated molybdopterin + Molybdate <=> Molybdoenzyme molybdenum cofactor + AMP + H2O (R09735, EC 2.10.1.1). Catalysed by molybdopterin molybdotransferase: AFA91_00995, AFA91_13370.

Reaction sequence 79 (genes listed for only part of it):
Step 1: L-Lysine <=> Cadaverine. Reaction R00462. No gene is listed for this step.
Step 2: Cadaverine <=> 5-Aminopentanal. Reaction R12214. No gene is listed for this step.
Step 3: 5-Aminopentanal <=> 5-Aminopentanoate. 5-Aminopentanal + NAD+ + H2O <=> 5-Aminopentanoate + NADH + H+ (R12215, EC 1.2.1.19). Catalysed by aminobutyraldehyde dehydrogenase: AFA91_19735.
Step 4: 5-Aminopentanoate <=> 5-Oxopentanoate. 5-Aminopentanoate + 2-Oxoglutarate <=> 5-Oxopentanoate + L-Glutamate (R02274, EC 2.6.1.48). Catalysed by 4-aminobutyrate aminotransferase / (S)-3-amino-2-methylpropionate transaminase / 5-aminovalerate transaminase: AFA91_02700, AFA91_05490, AFA91_25065.
Step 5: 5-Oxopentanoate <=> Glutarate. 5-Oxopentanoate + NAD+ + H2O <=> Glutarate + NADH + H+ (R02401, EC 1.2.1.20). Catalysed by succinate-semialdehyde dehydrogenase / glutarate-semialdehyde dehydrogenase: AFA91_02695, AFA91_04605, AFA91_05560, AFA91_12975, AFA91_13835, AFA91_23415, AFA91_24850, AFA91_27110.
Step 6: Glutarate + 2-Oxoglutarate <=> (S)-2-Hydroxyglutarate + Succinate. Reaction R12216. No gene is listed for this step.
Step 7: (S)-2-Hydroxyglutarate <=> 2-Oxoglutarate. (S)-2-Hydroxyglutarate + Quinone <=> 2-Oxoglutarate + Hydroquinone (R12217, EC 1.1.5.13). Catalysed by (S)-2-hydroxyglutarate dehydrogenase: AFA91_32000.

Reaction sequence 80:
Step 1: Chorismate <=> Prephenate (R01715, EC 5.4.99.5). Catalysed by chorismate mutase: AFA91_12985, AFA91_28580, AFA91_30265.
Step 2: Prephenate <=> Phenylpyruvate. Prephenate <=> Phenylpyruvate + H2O + CO2 (R01373, EC 4.2.1.51, 4.2.1.91). Catalysed by cyclohexadienyl dehydratase: AFA91_22535; prephenate dehydratase: AFA91_04440.
Step 3: Phenylpyruvate <=> L-Phenylalanine. L-Phenylalanine + 2-Oxoglutarate <=> Phenylpyruvate + L-Glutamate (R00694, EC 2.6.1.9). Catalysed by histidinol-phosphate aminotransferase: AFA91_02545, AFA91_04085, AFA91_23845, AFA91_31440.

Reaction sequence 81:
Step 1: Chorismate <=> Prephenate. Reaction R01715 (AFA91_12985, AFA91_28580, AFA91_30265), as in step 1 of reaction sequence 80.
Step 2: Prephenate <=> 3-(4-Hydroxyphenyl)pyruvate. Prephenate + NAD+ <=> 3-(4-Hydroxyphenyl)pyruvate + CO2 + NADH + H+ (R01728, EC 1.3.1.12). Catalysed by prephenate dehydrogenase: AFA91_03980.
Step 3: 3-(4-Hydroxyphenyl)pyruvate <=> L-Tyrosine. L-Tyrosine + 2-Oxoglutarate <=> 3-(4-Hydroxyphenyl)pyruvate + L-Glutamate (R00734, EC 2.6.1.9). Catalysed by histidinol-phosphate aminotransferase: AFA91_02545, AFA91_04085, AFA91_23845, AFA91_31440.

Reaction sequence 82 (genes listed for only part of it):
Step 1: L-Methionine <=> S-Adenosyl-L-methionine. Reaction R00177. No gene is listed for this step.
Step 2: S-Adenosyl-L-methionine <=> S-Adenosyl-L-homocysteine. S-Adenosyl-L-methionine + DNA cytosine <=> S-Adenosyl-L-homocysteine + 5-Methylcytosine in DNA (R04858, EC 2.1.1.37). Catalysed by DNA (cytosine-5)-methyltransferase 1: AFA91_32500.
Step 3: S-Adenosyl-L-homocysteine <=> L-Homocysteine. S-Adenosyl-L-homocysteine + H2O <=> Adenosine + L-Homocysteine (R00192, EC 3.13.2.1). Catalysed by adenosylhomocysteinase: AFA91_29695.
Step 4: L-Serine + L-Homocysteine <=> L-Cystathionine. Reaction R01290 (AFA91_14280), as in step 1 of reaction sequence 59.

Reaction sequence 83 (genes listed for only part of it):
Step 1: L-Arginine <=> Agmatine. L-Arginine <=> Agmatine + CO2 (R00566, EC 4.1.1.19). Catalysed by arginine decarboxylase: AFA91_08110.
Step 2: Agmatine <=> Putrescine. Agmatine + H2O <=> Putrescine + Urea (R01157, EC 3.5.3.11). Catalysed by agmatinase: AFA91_22145.
Step 3: New starting compound: S-Adenosyl-L-methionine <=> S-Adenosylmethioninamine. Reaction R00178. No gene is listed for this step.
Step 4: S-Adenosylmethioninamine + Putrescine <=> Spermidine. S-Adenosylmethioninamine + Putrescine <=> 5'-Methylthioadenosine + Spermidine (R01920, EC 2.5.1.16). Catalysed by spermidine synthase: AFA91_27740.

Reaction sequence 84 (genes listed for only part of it):
Step 1: Sedoheptulose 7-phosphate <=> D-glycero-beta-D-manno-Heptose 7-phosphate (R05645, EC 5.3.1.28). Catalysed by D-sedoheptulose 7-phosphate isomerase: AFA91_25955, AFA91_30070.
Step 2: D-glycero-beta-D-manno-Heptose 7-phosphate <=> D-glycero-beta-D-manno-Heptose 1,7-bisphosphate. ATP + D-glycero-beta-D-manno-Heptose 7-phosphate <=> ADP + D-glycero-beta-D-manno-Heptose 1,7-bisphosphate (R05646, EC 2.7.1.167). Catalysed by D-beta-D-heptose 7-phosphate kinase / D-beta-D-heptose 1-phosphate adenosyltransferase: AFA91_30065.
Step 3: D-glycero-beta-D-manno-Heptose 1,7-bisphosphate <=> D-glycero-beta-D-manno-Heptose 1-phosphate. Reaction R05647. No gene is listed for this step.
Step 4: D-glycero-beta-D-manno-Heptose 1-phosphate <=> ADP-D-glycero-beta-D-manno-heptose. ATP + D-glycero-beta-D-manno-Heptose 1-phosphate <=> Diphosphate + ADP-D-glycero-beta-D-manno-heptose (R05644, EC 2.7.7.70). Catalysed by D-beta-D-heptose 7-phosphate kinase / D-beta-D-heptose 1-phosphate adenosyltransferase: AFA91_30065.
Step 5: ADP-D-glycero-beta-D-manno-heptose <=> ADP-L-glycero-beta-D-manno-heptose. Reaction R05176. No gene is listed for this step.

Reaction sequence 85 (genes listed for only part of it):
Step 1: Tetrahydrofolate <=> 5,10-Methylenetetrahydrofolate. 5,10-Methylenetetrahydrofolate + Glycine + H2O <=> Tetrahydrofolate + L-Serine (R00945, EC 2.1.2.1). Catalysed by glycine hydroxymethyltransferase: AFA91_14380.
Step 2: 5,10-Methylenetetrahydrofolate <=> 5,10-Methenyltetrahydrofolate. 5,10-Methylenetetrahydrofolate + NADP+ <=> 5,10-Methenyltetrahydrofolate + NADPH (R01220, EC 1.5.1.5). Catalysed by methylenetetrahydrofolate dehydrogenase (NADP+) / methenyltetrahydrofolate cyclohydrolase: AFA91_30720.
Step 3: 5,10-Methenyltetrahydrofolate <=> 10-Formyltetrahydrofolate. 5,10-Methenyltetrahydrofolate + H2O <=> 10-Formyltetrahydrofolate + H+ (R01655, EC 3.5.4.9). Catalysed by methylenetetrahydrofolate dehydrogenase (NADP+) / methenyltetrahydrofolate cyclohydrolase: AFA91_30720.
Step 4: 10-Formyltetrahydrofolate <=> Tetrahydrofolate. Reaction R00943. No gene is listed for this step.

Reaction sequence 86 (genes listed for only part of it):
Step 1: L-Histidine <=> Urocanate. L-Histidine <=> Urocanate + Ammonia (R01168, EC 4.3.1.3). Catalysed by histidine ammonia-lyase: AFA91_10670, AFA91_32815.
Step 2: Urocanate <=> 4-Imidazolone-5-propanoate. 4-Imidazolone-5-propanoate <=> Urocanate + H2O (R02914, EC 4.2.1.49). Catalysed by urocanate hydratase: AFA91_32835.
Step 3: 4-Imidazolone-5-propanoate <=> N-Formimino-L-glutamate. 4-Imidazolone-5-propanoate + H2O <=> N-Formimino-L-glutamate (R02288, EC 3.5.2.7). Catalysed by imidazolonepropionase: AFA91_32820.
Step 4: N-Formimino-L-glutamate <=> N-Formyl-L-glutamate. Reaction R02286. No gene is listed for this step.
Step 5: N-Formyl-L-glutamate <=> L-Glutamate. Reaction R00525. No gene is listed for this step.

Reaction sequence 87 (genes listed for only part of it):
Step 1: Pyruvate <=> (R)-2-Methylmalate. Reaction R07399. No gene is listed for this step.

Name of this pathway: Metabolic pathways - Mycolicibacterium goodii
KEGG pathway mgo01100
